Pathway: Monobactam biosynthesis - Burkholderia pseudomallei K96243
KEGG pathway bps00261
Organism: Burkholderia pseudomallei K96243 (Prokaryotes > Bacteria > Betaproteobacteria > Burkholderia)
Derived from the reference map by orthology, which does not show that the pathway is active here.
Class: Metabolism > Biosynthesis of other secondary metabolites

Reactions:
- L-4-Hydroxyphenylglycine + L-Arginine + L-Serine => Nocardicin G. 5 ATP + 3 L-4-Hydroxyphenylglycine + L-Arginine + L-Serine + H2O <=> 5 AMP + 5 Diphosphate + Nocardicin G + L-4-Hydroxyphenylglycyl-L-arginine (R10880). Catalysed by MbtH protein: BPSL1786, BPSS1267, BPSL1726.
- L-Aspartate => 4-Phospho-L-aspartate. ATP + L-Aspartate <=> ADP + 4-Phospho-L-aspartate (R00480, EC 2.7.2.4). Catalysed by aspartate kinase: ask (BPSL2239).
- Sulfate => Adenylyl sulfate. ATP + Sulfate <=> Diphosphate + Adenylyl sulfate (R00529, EC 2.7.7.4). Catalysed by sulfate adenylyltransferase subunit 1: cysN (BPSL0960); sulfate adenylyltransferase subunit 2: BPSL2217, cysD (BPSL0959).
- Pyruvate + L-Aspartate 4-semialdehyde => (2S,4S)-4-Hydroxy-2,3,4,5-tetrahydrodipicolinate. L-Aspartate 4-semialdehyde + Pyruvate <=> (2S,4S)-4-Hydroxy-2,3,4,5-tetrahydrodipicolinate + H2O (R10147, EC 4.3.3.7). Catalysed by 4-hydroxy-tetrahydrodipicolinate synthase: dapA (BPSL2258), BPSL0936, BPSL0346.
- (2S,4S)-4-Hydroxy-2,3,4,5-tetrahydrodipicolinate => 2,3,4,5-Tetrahydrodipicolinate. 2,3,4,5-Tetrahydrodipicolinate + NAD+ + H2O <=> (2S,4S)-4-Hydroxy-2,3,4,5-tetrahydrodipicolinate + NADH + H+ (R04198, EC 1.17.1.8). Catalysed by 4-hydroxy-tetrahydrodipicolinate reductase: dapB (BPSL2941).
- (2S,4S)-4-Hydroxy-2,3,4,5-tetrahydrodipicolinate => 2,3,4,5-Tetrahydrodipicolinate. 2,3,4,5-Tetrahydrodipicolinate + NADP+ + H2O <=> (2S,4S)-4-Hydroxy-2,3,4,5-tetrahydrodipicolinate + NADPH + H+ (R04199, EC 1.17.1.8). Catalysed by 4-hydroxy-tetrahydrodipicolinate reductase: dapB.

Other genes on the map:
- asd (BPSS1704): aspartate-semialdehyde dehydrogenase [K00133; EC 1.2.1.11]
